Microbial metabolism in diverse environments - Lottia gigantea (owl limpet)
KEGG pathway lgi01120
Organism: Lottia gigantea (owl limpet) (Eukaryotes > Animals > other Protostomes > Mollusks)
The steps and any description are KEGG's general ones. This genome's genes are matched to them by orthology.
Class: Pathway map

Pentose phosphate pathway (Pentose phosphate cycle) (module M00004, complete in this genome)
(1) beta-D-Glucose 6-phosphate <=> D-Glucono-1,5-lactone 6-phosphate. beta-D-Glucose 6-phosphate + NADP+ <=> D-Glucono-1,5-lactone 6-phosphate + NADPH + H+ (R02736, EC 1.1.1.363, 1.1.1.49). Catalysed by glucose-6-phosphate 1-dehydrogenase: LOTGIDRAFT_231049. Alternatively: beta-D-Glucose 6-phosphate + NAD+ <=> D-Glucono-1,5-lactone 6-phosphate + NADH + H+ (R10907, EC 1.1.1.363). Catalysed by glucose-6-phosphate 1-dehydrogenase: LOTGIDRAFT_231049.
(2) D-Glucono-1,5-lactone 6-phosphate <=> 6-Phospho-D-gluconate. D-Glucono-1,5-lactone 6-phosphate + H2O <=> 6-Phospho-D-gluconate (R02035, EC 3.1.1.31). Catalysed by 6-phosphogluconolactonase: LOTGIDRAFT_196232.
(3) 6-Phospho-D-gluconate <=> D-Ribulose 5-phosphate. 6-Phospho-D-gluconate + NADP+ <=> D-Ribulose 5-phosphate + CO2 + NADPH + H+ (R01528, EC 1.1.1.44). Catalysed by 6-phosphogluconate dehydrogenase: LOTGIDRAFT_150160. Alternatively: 6-Phospho-D-gluconate + NAD+ <=> D-Ribulose 5-phosphate + CO2 + NADH + H+ (R10221, EC 1.1.1.343). Catalysed by 6-phosphogluconate dehydrogenase: LOTGIDRAFT_150160.
(4) D-Ribulose 5-phosphate <=> D-Xylulose 5-phosphate (R01529, EC 5.1.3.1). Catalysed by ribulose-phosphate 3-epimerase: LOTGIDRAFT_230485.
(5) From the product of step 3: D-Ribulose 5-phosphate <=> D-Ribose 5-phosphate. D-Ribose 5-phosphate <=> D-Ribulose 5-phosphate (R01056, EC 5.3.1.6). Catalysed by ribose 5-phosphate isomerase A: LOTGIDRAFT_218074.
(6) D-Ribose 5-phosphate + D-Xylulose 5-phosphate <=> Sedoheptulose 7-phosphate + D-Glyceraldehyde 3-phosphate. Sedoheptulose 7-phosphate + D-Glyceraldehyde 3-phosphate <=> D-Ribose 5-phosphate + D-Xylulose 5-phosphate (R01641, EC 2.2.1.1). Catalysed by transketolase: LOTGIDRAFT_132348, LOTGIDRAFT_236318.
(7) Sedoheptulose 7-phosphate + D-Glyceraldehyde 3-phosphate <=> D-Erythrose 4-phosphate + D-Fructose 6-phosphate (R08575, EC 2.2.1.2). Catalysed by transaldolase: LOTGIDRAFT_142681.
(8) D-Erythrose 4-phosphate + D-Xylulose 5-phosphate <=> D-Fructose 6-phosphate + D-Glyceraldehyde 3-phosphate. D-Fructose 6-phosphate + D-Glyceraldehyde 3-phosphate <=> D-Erythrose 4-phosphate + D-Xylulose 5-phosphate (R01067, EC 2.2.1.1). Catalysed by transketolase: LOTGIDRAFT_132348, LOTGIDRAFT_236318.
(9) D-Fructose 6-phosphate <=> alpha-D-Glucose 6-phosphate. alpha-D-Glucose 6-phosphate <=> D-Fructose 6-phosphate (R13199, EC 5.3.1.9). Catalysed by glucose-6-phosphate isomerase: LOTGIDRAFT_217535.
(10) alpha-D-Glucose 6-phosphate <=> beta-D-Glucose 6-phosphate (R02739, EC 5.1.3.15, 5.3.1.9). Catalysed by glucose-6-phosphate 1-epimerase: LOTGIDRAFT_111836; glucose-6-phosphate isomerase: LOTGIDRAFT_217535.

Reductive pentose phosphate cycle (Calvin cycle) (module M00165, partly present)
(1) CO2 + D-Ribulose 1,5-bisphosphate <=> 3-Phospho-D-glycerate. Reaction R00024. No gene is listed for this step.
(2) 3-Phospho-D-glycerate <=> 3-Phospho-D-glyceroyl phosphate. ATP + 3-Phospho-D-glycerate <=> ADP + 3-Phospho-D-glyceroyl phosphate (R01512, EC 2.7.2.3). Catalysed by phosphoglycerate kinase: LOTGIDRAFT_212640.
(3) 3-Phospho-D-glyceroyl phosphate <=> D-Glyceraldehyde 3-phosphate. D-Glyceraldehyde 3-phosphate + Orthophosphate + NAD+ <=> 3-Phospho-D-glyceroyl phosphate + NADH + H+ (R01061, EC 1.2.1.12). Catalysed by glyceraldehyde 3-phosphate dehydrogenase (phosphorylating): LOTGIDRAFT_222542.
(4) D-Glyceraldehyde 3-phosphate <=> Glycerone phosphate (R01015, EC 5.3.1.1). Catalysed by triosephosphate isomerase (TIM): LOTGIDRAFT_238326.
(5) D-Glyceraldehyde 3-phosphate + Glycerone phosphate <=> D-Fructose 1,6-bisphosphate. D-Fructose 1,6-bisphosphate <=> Glycerone phosphate + D-Glyceraldehyde 3-phosphate (R01068, EC 4.1.2.13). Catalysed by fructose-bisphosphate aldolase, class I: LOTGIDRAFT_217342.
(6) D-Fructose 1,6-bisphosphate <=> D-Fructose 6-phosphate. Reaction R00762. No gene is listed for this step.
(7) D-Fructose 6-phosphate + D-Glyceraldehyde 3-phosphate <=> D-Erythrose 4-phosphate + D-Xylulose 5-phosphate. Reaction R01067 (LOTGIDRAFT_132348, LOTGIDRAFT_236318), as in step 8 of module M00004.
(8) D-Erythrose 4-phosphate + Glycerone phosphate <=> Sedoheptulose 1,7-bisphosphate. Sedoheptulose 1,7-bisphosphate <=> Glycerone phosphate + D-Erythrose 4-phosphate (R01829, EC 4.1.2.13). Catalysed by fructose-bisphosphate aldolase, class I: LOTGIDRAFT_217342.
(9) From the product of step 7: D-Erythrose 4-phosphate + D-Fructose 6-phosphate <=> Sedoheptulose 7-phosphate + D-Glyceraldehyde 3-phosphate. Reaction R08575 (LOTGIDRAFT_142681), as in step 7 of module M00004.
(10) From the product of step 8: Sedoheptulose 1,7-bisphosphate <=> Sedoheptulose 7-phosphate. Reaction R01845. No gene is listed for this step.
(11) Sedoheptulose 7-phosphate + D-Glyceraldehyde 3-phosphate <=> D-Ribose 5-phosphate + D-Xylulose 5-phosphate. Reaction R01641 (LOTGIDRAFT_132348, LOTGIDRAFT_236318), as in step 6 of module M00004.
(12) D-Ribose 5-phosphate <=> D-Ribulose 5-phosphate. Reaction R01056 (LOTGIDRAFT_218074), as in step 5 of module M00004.
(13) From the product of step 11: D-Xylulose 5-phosphate <=> D-Ribulose 5-phosphate. Reaction R01529 (LOTGIDRAFT_230485), as in step 4 of module M00004.
(14) D-Ribulose 5-phosphate <=> D-Ribulose 1,5-bisphosphate. Reaction R01523. No gene is listed for this step.

Further reactions
* Acetyl-CoA <=> Malonyl-CoA. ATP + Acetyl-CoA + HCO3- <=> ADP + Orthophosphate + Malonyl-CoA (R00742, EC 6.4.1.2). Catalysed by acetyl-CoA carboxylase / biotin carboxylase 1: LOTGIDRAFT_199489.
* 3-Hydroxypropionyl-CoA <=> Propenoyl-CoA. 3-Hydroxypropionyl-CoA <=> Propenoyl-CoA + H2O (R03045, EC 4.2.1.17). Catalysed by enoyl-CoA hydratase: LOTGIDRAFT_229152; enoyl-CoA hydratase / 3-hydroxyacyl-CoA dehydrogenase / 3,2-trans-enoyl-CoA isomerase: LOTGIDRAFT_202473; enoyl-CoA hydratase / long-chain 3-hydroxyacyl-CoA dehydrogenase: LOTGIDRAFT_112349.
* Propanoyl-CoA <=> (S)-Methylmalonyl-CoA. ATP + Propanoyl-CoA + HCO3- <=> ADP + Orthophosphate + (S)-Methylmalonyl-CoA (R01859, EC 6.4.1.3). Catalysed by propionyl-CoA carboxylase alpha subunit: LOTGIDRAFT_138757; propionyl-CoA carboxylase beta subunit: LOTGIDRAFT_116228.
* (S)-Methylmalonyl-CoA <=> (R)-Methylmalonyl-CoA. (R)-Methylmalonyl-CoA <=> (S)-Methylmalonyl-CoA (R02765, EC 5.1.99.1). Catalysed by methylmalonyl-CoA/ethylmalonyl-CoA epimerase: LOTGIDRAFT_140877.
* (R)-Methylmalonyl-CoA <=> Succinyl-CoA (R00833, EC 5.4.99.2). Catalysed by methylmalonyl-CoA mutase: LOTGIDRAFT_227052.
* Succinate <=> Fumarate. Quinone + Succinate <=> Hydroquinone + Fumarate (R02164, EC 1.3.5.1). Catalysed by succinate dehydrogenase (ubiquinone) flavoprotein subunit: LOTGIDRAFT_221335; succinate dehydrogenase (ubiquinone) iron-sulfur subunit: LOTGIDRAFT_160203; succinate dehydrogenase (ubiquinone) cytochrome b560 subunit: LOTGIDRAFT_209250; succinate dehydrogenase (ubiquinone) membrane anchor subunit: LOTGIDRAFT_115222.
* Fumarate <=> (S)-Malate. (S)-Malate <=> Fumarate + H2O (R01082, EC 4.2.1.2). Catalysed by fumarate hydratase, class I: LOTGIDRAFT_123266; fumarate hydratase, class II: LOTGIDRAFT_110879.
* Crotonoyl-CoA <=> (S)-3-Hydroxybutanoyl-CoA. (S)-3-Hydroxybutanoyl-CoA <=> Crotonoyl-CoA + H2O (R03026, EC 4.2.1.17). Catalysed by enoyl-CoA hydratase: LOTGIDRAFT_229152; enoyl-CoA hydratase / 3-hydroxyacyl-CoA dehydrogenase / 3,2-trans-enoyl-CoA isomerase: LOTGIDRAFT_202473; enoyl-CoA hydratase / long-chain 3-hydroxyacyl-CoA dehydrogenase: LOTGIDRAFT_112349.
* (S)-3-Hydroxybutanoyl-CoA <=> Acetoacetyl-CoA. (S)-3-Hydroxybutanoyl-CoA + NAD+ <=> Acetoacetyl-CoA + NADH + H+ (R01975, EC 1.1.1.35). Catalysed by 3-hydroxyacyl-CoA dehydrogenase: LOTGIDRAFT_203490; enoyl-CoA hydratase / 3-hydroxyacyl-CoA dehydrogenase / 3,2-trans-enoyl-CoA isomerase: LOTGIDRAFT_202473.
* Acetoacetyl-CoA <=> Acetyl-CoA. 2 Acetyl-CoA <=> CoA + Acetoacetyl-CoA (R00238, EC 2.3.1.9). Catalysed by acetyl-CoA C-acetyltransferase: LOTGIDRAFT_105979, LOTGIDRAFT_200818.
* Pyruvate <=> Oxaloacetate. ATP + Pyruvate + HCO3- <=> ADP + Orthophosphate + Oxaloacetate (R00344, EC 6.4.1.1). Catalysed by pyruvate carboxylase: LOTGIDRAFT_232430.
* Oxaloacetate <=> (S)-Malate. (S)-Malate + NAD+ <=> Oxaloacetate + NADH + H+ (R00342, EC 1.1.1.37). Catalysed by malate dehydrogenase: LOTGIDRAFT_188534; malate dehydrogenase: LOTGIDRAFT_225558.
* 2-Oxoglutarate <=> Isocitrate. Isocitrate + NADP+ <=> 2-Oxoglutarate + CO2 + NADPH + H+ (R00267, EC 1.1.1.42). Catalysed by isocitrate dehydrogenase: LOTGIDRAFT_208961, LOTGIDRAFT_220933.
* Isocitrate <=> cis-Aconitate. Isocitrate <=> cis-Aconitate + H2O (R01900, EC 4.2.1.3). Catalysed by aconitate hydratase: LOTGIDRAFT_181349, LOTGIDRAFT_196362.
* cis-Aconitate <=> Citrate. Citrate <=> cis-Aconitate + H2O (R01325, EC 4.2.1.3). Catalysed by aconitate hydratase: LOTGIDRAFT_181349, LOTGIDRAFT_196362.
* Citrate <=> Acetyl-CoA. ATP + Citrate + CoA <=> ADP + Orthophosphate + Acetyl-CoA + Oxaloacetate (R00352, EC 2.3.3.8). Catalysed by ATP citrate (pro-S)-lyase: LOTGIDRAFT_201946.
* (2S)-Ethylmalonyl-CoA <=> (2R)-Ethylmalonyl-CoA (R09979, EC 5.1.99.1). Catalysed by methylmalonyl-CoA/ethylmalonyl-CoA epimerase: LOTGIDRAFT_140877.
* Oxaloacetate + Acetyl-CoA <=> Citrate. Citrate + CoA <=> Acetyl-CoA + H2O + Oxaloacetate (R00351, EC 2.3.3.1). Catalysed by citrate synthase: LOTGIDRAFT_170380.
* Isocitrate <=> Oxalosuccinate. Isocitrate + NADP+ <=> Oxalosuccinate + NADPH + H+ (R01899, EC 1.1.1.42). Catalysed by isocitrate dehydrogenase: LOTGIDRAFT_208961, LOTGIDRAFT_220933.
* Oxalosuccinate <=> 2-Oxoglutarate. Oxalosuccinate <=> 2-Oxoglutarate + CO2 (R00268, EC 1.1.1.42). Catalysed by isocitrate dehydrogenase: LOTGIDRAFT_208961, LOTGIDRAFT_220933.
* 2-Oxoglutarate <=> L-Glutamate. L-Glutamate + NADP+ + H2O <=> 2-Oxoglutarate + Ammonia + NADPH + H+ (R00248, EC 1.4.1.3). Catalysed by glutamate dehydrogenase (NAD(P)+): LOTGIDRAFT_177468.
* Glutaryl-CoA <=> Crotonoyl-CoA. Glutaryl-CoA + Electron-transferring flavoprotein <=> Crotonoyl-CoA + Reduced electron-transferring flavoprotein + CO2 (R02488, EC 1.3.8.6). Catalysed by glutaryl-CoA dehydrogenase: LOTGIDRAFT_212778.
* L-2-Aminoadipate <=> 2-Oxoadipate. L-2-Aminoadipate + 2-Oxoglutarate <=> 2-Oxoadipate + L-Glutamate (R01939, EC 2.6.1.39). Catalysed by kynurenine/2-aminoadipate aminotransferase: LOTGIDRAFT_202579, LOTGIDRAFT_208411, LOTGIDRAFT_224237.
* Glycine <=> L-Serine. 5,10-Methylenetetrahydrofolate + Glycine + H2O <=> Tetrahydrofolate + L-Serine (R00945, EC 2.1.2.1). Catalysed by glycine hydroxymethyltransferase: LOTGIDRAFT_149590, LOTGIDRAFT_236570.
* L-Serine <=> Hydroxypyruvate. L-Serine + Glyoxylate <=> Hydroxypyruvate + Glycine (R00588, EC 2.6.1.45). Catalysed by alanine-glyoxylate transaminase / serine-glyoxylate transaminase / serine-pyruvate transaminase: LOTGIDRAFT_134376.
* Hydroxypyruvate <=> D-Glycerate. D-Glycerate + NAD+ <=> Hydroxypyruvate + NADH + H+ (R01388, EC 1.1.1.81). Catalysed by glyoxylate/hydroxypyruvate reductase: LOTGIDRAFT_113208, LOTGIDRAFT_125448, LOTGIDRAFT_177834, LOTGIDRAFT_234402, LOTGIDRAFT_74222.
* D-Glycerate <=> 2-Phospho-D-glycerate. D-Glycerate + ATP <=> 2-Phospho-D-glycerate + ADP (R08572, EC 2.7.1.165). Catalysed by glycerate 2-kinase: LOTGIDRAFT_186721.
* 2-Phospho-D-glycerate <=> Phosphoenolpyruvate. 2-Phospho-D-glycerate <=> Phosphoenolpyruvate + H2O (R00658, EC 4.2.1.11). Catalysed by enolase 1/2/3: LOTGIDRAFT_182683.
* 5-Carboxy-2-pentenoyl-CoA <=> (3S)-3-Hydroxyadipyl-CoA. 5-Carboxy-2-pentenoyl-CoA + H2O <=> (3S)-3-Hydroxyadipyl-CoA (R06942, EC 4.2.1.17). Catalysed by enoyl-CoA hydratase: LOTGIDRAFT_229152; enoyl-CoA hydratase / 3-hydroxyacyl-CoA dehydrogenase / 3,2-trans-enoyl-CoA isomerase: LOTGIDRAFT_202473; enoyl-CoA hydratase / long-chain 3-hydroxyacyl-CoA dehydrogenase: LOTGIDRAFT_112349.
* (3S)-3-Hydroxyadipyl-CoA <=> 3-Oxoadipyl-CoA. (3S)-3-Hydroxyadipyl-CoA + NAD+ <=> 3-Oxoadipyl-CoA + NADH + H+ (R06941, EC 1.1.1.35). Catalysed by 3-hydroxyacyl-CoA dehydrogenase: LOTGIDRAFT_203490; enoyl-CoA hydratase / 3-hydroxyacyl-CoA dehydrogenase / 3,2-trans-enoyl-CoA isomerase: LOTGIDRAFT_202473.
* Oxaloacetate <=> L-Aspartate. L-Aspartate + 2-Oxoglutarate <=> Oxaloacetate + L-Glutamate (R00355, EC 2.6.1.1). Catalysed by aspartate aminotransferase, cytoplasmic: LOTGIDRAFT_207558, LOTGIDRAFT_231665; aspartate aminotransferase, mitochondrial: LOTGIDRAFT_217673.
* Pyruvate <=> L-Alanine. L-Alanine + 2-Oxoglutarate <=> Pyruvate + L-Glutamate (R00258, EC 2.6.1.2). Catalysed by alanine transaminase: LOTGIDRAFT_114341, LOTGIDRAFT_192553.
* Acetate <=> Acetyl-CoA. ATP + Acetate + CoA <=> AMP + Diphosphate + Acetyl-CoA (R00235, EC 6.2.1.1). Catalysed by acetyl-CoA synthetase: LOTGIDRAFT_128665, LOTGIDRAFT_215669.
* Formate + Tetrahydrofolate <=> 10-Formyltetrahydrofolate. Tetrahydrofolate + Formate + ATP <=> ADP + Orthophosphate + 10-Formyltetrahydrofolate (R00943, EC 6.3.4.3). Catalysed by methylenetetrahydrofolate dehydrogenase (NADP+) / methenyltetrahydrofolate cyclohydrolase / formyltetrahydrofolate synthetase: LOTGIDRAFT_201055.
* 10-Formyltetrahydrofolate <=> 5,10-Methenyltetrahydrofolate. 5,10-Methenyltetrahydrofolate + H2O <=> 10-Formyltetrahydrofolate + H+ (R01655, EC 3.5.4.9). Catalysed by methylenetetrahydrofolate dehydrogenase (NADP+) / methenyltetrahydrofolate cyclohydrolase / formyltetrahydrofolate synthetase: LOTGIDRAFT_201055.
* 5,10-Methenyltetrahydrofolate <=> 5,10-Methylenetetrahydrofolate. 5,10-Methylenetetrahydrofolate + NADP+ <=> 5,10-Methenyltetrahydrofolate + NADPH (R01220, EC 1.5.1.5). Catalysed by methylenetetrahydrofolate dehydrogenase (NADP+) / methenyltetrahydrofolate cyclohydrolase / formyltetrahydrofolate synthetase: LOTGIDRAFT_201055.
* (2R)-3-Sulfolactate <=> 3-Sulfopyruvate. (2R)-3-Sulfolactate + NAD+ <=> 3-Sulfopyruvate + NADH + H+ (R07136, EC 1.1.1.37). Catalysed by malate dehydrogenase: LOTGIDRAFT_188534; malate dehydrogenase: LOTGIDRAFT_225558.
* 3-Oxopropanoate <=> Acetyl-CoA. 3-Oxopropanoate + CoA + NAD+ <=> Acetyl-CoA + CO2 + NADH + H+ (R00705, EC 1.2.1.18, 1.2.1.27). Catalysed by malonate-semialdehyde dehydrogenase (acetylating) / methylmalonate-semialdehyde dehydrogenase: LOTGIDRAFT_194671.
* 3-Oxopropanoate <=> Acetyl-CoA. 3-Oxopropanoate + CoA + NADP+ <=> Acetyl-CoA + CO2 + NADPH + H+ (R00706, EC 1.2.1.18). Catalysed by malonate-semialdehyde dehydrogenase (acetylating) / methylmalonate-semialdehyde dehydrogenase: LOTGIDRAFT_194671.
* D-Fructose 6-phosphate <=> D-Fructose 1,6-bisphosphate. ATP + D-Fructose 6-phosphate <=> ADP + D-Fructose 1,6-bisphosphate (R00756, EC 2.7.1.11). Catalysed by 6-phosphofructokinase 1: LOTGIDRAFT_235800.
* (S)-Malate <=> Pyruvate + CO2. (S)-Malate + NADP+ <=> Pyruvate + CO2 + NADPH + H+ (R00216, EC 1.1.1.40). Catalysed by malate dehydrogenase (oxaloacetate-decarboxylating)(NADP+): LOTGIDRAFT_154334, LOTGIDRAFT_239020.
* Sulfate <=> Adenylyl sulfate. ATP + Sulfate <=> Diphosphate + Adenylyl sulfate (R00529, EC 2.7.7.4). Catalysed by 3'-phosphoadenosine 5'-phosphosulfate synthase: LOTGIDRAFT_230274.
* Adenylyl sulfate <=> 3'-Phosphoadenylyl sulfate. ATP + Adenylyl sulfate <=> ADP + 3'-Phosphoadenylyl sulfate (R00509, EC 2.7.1.25). Catalysed by 3'-phosphoadenosine 5'-phosphosulfate synthase: LOTGIDRAFT_230274.
* Acetaldehyde <=> Acetate. Acetaldehyde + NAD+ + H2O <=> Acetate + NADH + H+ (R00710, EC 1.2.1.3). Catalysed by aldehyde dehydrogenase (NAD+): LOTGIDRAFT_177987, LOTGIDRAFT_216152; aldehyde dehydrogenase family 9 member A1: LOTGIDRAFT_139335; aldehyde dehydrogenase family 7 member A1: LOTGIDRAFT_112613.
* Glycolate <=> Glyoxylate. Glycolate + NADP+ <=> Glyoxylate + NADPH + H+ (R00465, EC 1.1.1.79). Catalysed by glyoxylate/hydroxypyruvate reductase: LOTGIDRAFT_113208, LOTGIDRAFT_125448, LOTGIDRAFT_177834, LOTGIDRAFT_234402, LOTGIDRAFT_74222.
* Glycolate <=> Glyoxylate. Glycolate + Oxygen <=> Glyoxylate + Hydrogen peroxide (R00475, EC 1.1.3.15). Catalysed by (S)-2-hydroxy-acid oxidase: LOTGIDRAFT_110617.
* Succinate <=> Succinyl-CoA. ITP + Succinate + CoA <=> IDP + Orthophosphate + Succinyl-CoA (R00727, EC 6.2.1.4). Catalysed by succinyl-CoA synthetase alpha subunit: LOTGIDRAFT_218036; succinyl-CoA synthetase beta subunit: LOTGIDRAFT_200562, LOTGIDRAFT_203895.
* Fumarate + Acetoacetate <=> 4-Fumarylacetoacetate. Acetoacetate + Fumarate <=> 4-Fumarylacetoacetate + H2O (R01364, EC 3.7.1.2). Catalysed by fumarylacetoacetase: LOTGIDRAFT_207382.
* Pyruvate <=> Phosphoenolpyruvate. ATP + Pyruvate <=> ADP + Phosphoenolpyruvate (R00200, EC 2.7.1.40). Catalysed by pyruvate kinase: LOTGIDRAFT_199626, LOTGIDRAFT_217490.
* Phosphoenolpyruvate <=> 3-Phosphonopyruvate (R00661, EC 5.4.2.9). Catalysed by phosphoenolpyruvate phosphomutase: LOTGIDRAFT_228330.
* 3-Phosphonopyruvate <=> Phosphonoacetaldehyde. 3-Phosphonopyruvate <=> Phosphonoacetaldehyde + CO2 (R04053, EC 4.1.1.82). Catalysed by phosphonopyruvate decarboxylase: LOTGIDRAFT_114966.
* Pyruvate <=> Acetyl-CoA. Pyruvate + CoA + NAD+ <=> Acetyl-CoA + CO2 + NADH + H+ (R00209, EC 1.2.1.104). Catalysed by pyruvate dehydrogenase E1 component subunit alpha: LOTGIDRAFT_201812; pyruvate dehydrogenase E1 component subunit beta: LOTGIDRAFT_226825; dihydrolipoyl dehydrogenase: LOTGIDRAFT_219043; pyruvate dehydrogenase E2 component (dihydrolipoyllysine-residue acetyltransferase): LOTGIDRAFT_137484.
* Succinate semialdehyde <=> Succinate. Succinate semialdehyde + NAD+ + H2O <=> Succinate + NADH + H+ (R00713, EC 1.2.1.24). Catalysed by succinate-semialdehyde dehydrogenase: LOTGIDRAFT_209552.
* Oxaloacetate <=> Phosphoenolpyruvate. GTP + Oxaloacetate <=> GDP + Phosphoenolpyruvate + CO2 (R00431, EC 4.1.1.32). Catalysed by phosphoenolpyruvate carboxykinase (GTP): LOTGIDRAFT_178121, LOTGIDRAFT_203707.
* Oxaloacetate <=> Phosphoenolpyruvate. ITP + Oxaloacetate <=> IDP + Phosphoenolpyruvate + CO2 (R00726, EC 4.1.1.32). Catalysed by phosphoenolpyruvate carboxykinase (GTP): LOTGIDRAFT_178121, LOTGIDRAFT_203707.
* L-Glutamate <=> 2-Oxoglutarate. L-Glutamate + NAD+ + H2O <=> 2-Oxoglutarate + Ammonia + NADH + H+ (R00243, EC 1.4.1.3). Catalysed by glutamate dehydrogenase (NAD(P)+): LOTGIDRAFT_177468.
* 2-Oxoglutarate <=> Succinyl-CoA. 2-Oxoglutarate + CoA + NAD+ <=> Succinyl-CoA + CO2 + NADH + H+ (R08549, EC 1.2.1.105). Catalysed by 2-oxoglutarate dehydrogenase E1 component: LOTGIDRAFT_174449, LOTGIDRAFT_228933; dihydrolipoyl dehydrogenase: LOTGIDRAFT_219043; 2-oxoglutarate dehydrogenase E2 component (dihydrolipoamide succinyltransferase): LOTGIDRAFT_154916, LOTGIDRAFT_177527.
* L-Glutamate <=> 4-Aminobutanoate. L-Glutamate <=> 4-Aminobutanoate + CO2 (R00261, EC 4.1.1.15). Catalysed by glutamate decarboxylase: LOTGIDRAFT_115956.
* 4-Aminobutanoate <=> Succinate semialdehyde. 4-Aminobutanoate + 2-Oxoglutarate <=> Succinate semialdehyde + L-Glutamate (R01648, EC 2.6.1.19). Catalysed by 4-aminobutyrate aminotransferase / (S)-3-amino-2-methylpropionate transaminase: LOTGIDRAFT_156617.
* L-Glutamate <=> L-Glutamyl-tRNA(Glu). tRNA(Glu) + L-Glutamate + ATP <=> L-Glutamyl-tRNA(Glu) + Diphosphate + AMP (R05578, EC 6.1.1.17). Catalysed by glutamyl-tRNA synthetase: LOTGIDRAFT_102583; bifunctional glutamyl/prolyl-tRNA synthetase: LOTGIDRAFT_154947.
* 5-Aminolevulinate <=> Porphobilinogen. 2 5-Aminolevulinate <=> Porphobilinogen + 2 H2O (R00036, EC 4.2.1.24). Catalysed by porphobilinogen synthase: LOTGIDRAFT_114080.
* Porphobilinogen <=> Hydroxymethylbilane. 4 Porphobilinogen + H2O <=> Hydroxymethylbilane + 4 Ammonia (R00084, EC 2.5.1.61). Catalysed by hydroxymethylbilane synthase: LOTGIDRAFT_218866.
* Hydroxymethylbilane <=> Uroporphyrinogen III. Hydroxymethylbilane <=> Uroporphyrinogen III + H2O (R03165, EC 4.2.1.75). Catalysed by uroporphyrinogen-III synthase: LOTGIDRAFT_231769.
* Isocitrate <=> 2-Oxoglutarate. Isocitrate + NAD+ <=> 2-Oxoglutarate + CO2 + NADH + H+ (R00709, EC 1.1.1.41). Catalysed by isocitrate dehydrogenase (NAD+): LOTGIDRAFT_142111, LOTGIDRAFT_158944, LOTGIDRAFT_192884.
* 3-Phospho-D-glycerate <=> 3-Phosphonooxypyruvate. 3-Phospho-D-glycerate + NAD+ <=> 3-Phosphonooxypyruvate + NADH + H+ (R01513, EC 1.1.1.95). Catalysed by D-3-phosphoglycerate dehydrogenase / 2-oxoglutarate reductase: LOTGIDRAFT_200644.
* D-Ribose 5-phosphate <=> 5-Phospho-alpha-D-ribose 1-diphosphate. ATP + D-Ribose 5-phosphate <=> AMP + 5-Phospho-alpha-D-ribose 1-diphosphate (R01049, EC 2.7.6.1). Catalysed by ribose-phosphate pyrophosphokinase: LOTGIDRAFT_223903.
* L-Pipecolate <=> (S)-2,3,4,5-Tetrahydropyridine-2-carboxylate. L-Pipecolate + Oxygen <=> (S)-2,3,4,5-Tetrahydropyridine-2-carboxylate + Hydrogen peroxide (R02204, EC 1.5.3.7). Catalysed by sarcosine oxidase / L-pipecolate oxidase: LOTGIDRAFT_223340.
* L-2-Aminoadipate 6-semialdehyde <=> L-2-Aminoadipate. L-2-Aminoadipate 6-semialdehyde + NAD+ + H2O <=> L-2-Aminoadipate + NADH + H+ (R03102, EC 1.2.1.31). Catalysed by aldehyde dehydrogenase family 7 member A1: LOTGIDRAFT_112613.
* L-2-Aminoadipate 6-semialdehyde <=> L-2-Aminoadipate. L-2-Aminoadipate 6-semialdehyde + NADP+ + H2O <=> L-2-Aminoadipate + NADPH + H+ (R03103, EC 1.2.1.31). Catalysed by aldehyde dehydrogenase family 7 member A1: LOTGIDRAFT_112613.
* Hydrogen sulfide + O-Acetyl-L-serine <=> Acetate + L-Cysteine. O-Acetyl-L-serine + Hydrogen sulfide <=> L-Cysteine + Acetate (R00897, EC 2.5.1.47). Catalysed by cysteine synthase: LOTGIDRAFT_218432.
* L-Serine <=> 5,10-Methylenetetrahydromethanopterin. L-Serine + 5,6,7,8-Tetrahydromethanopterin <=> 5,10-Methylenetetrahydromethanopterin + Glycine + H2O (R09099, EC 2.1.2.1). Catalysed by glycine hydroxymethyltransferase: LOTGIDRAFT_149590, LOTGIDRAFT_236570.
* 2-Phospho-D-glycerate <=> 3-Phospho-D-glycerate (R01518, EC 5.4.2.11). Catalysed by 2,3-bisphosphoglycerate-dependent phosphoglycerate mutase: LOTGIDRAFT_187919.
* alpha-D-Glucose 6-phosphate <=> beta-D-Fructose 6-phosphate (R02740, EC 5.3.1.9). Catalysed by glucose-6-phosphate isomerase: LOTGIDRAFT_217535.
* Homogentisate <=> 4-Maleylacetoacetate. Homogentisate + Oxygen <=> 4-Maleylacetoacetate (R02519, EC 1.13.11.5). Catalysed by homogentisate 1,2-dioxygenase: LOTGIDRAFT_189917.
* 4-Maleylacetoacetate <=> 4-Fumarylacetoacetate (R03181, EC 5.2.1.2). Catalysed by maleylacetoacetate isomerase: LOTGIDRAFT_121608.
* 3-Fumarylpyruvate <=> Fumarate + Pyruvate. 3-Fumarylpyruvate + H2O <=> Fumarate + Pyruvate (R01085, EC 3.7.1.5). Catalysed by acylpyruvate hydrolase: LOTGIDRAFT_146453, LOTGIDRAFT_190106, LOTGIDRAFT_190107.
* S-(Hydroxymethyl)glutathione <=> S-Formylglutathione. S-(Hydroxymethyl)glutathione + NAD+ <=> S-Formylglutathione + NADH + H+ (R06983, EC 1.1.1.284). Catalysed by S-(hydroxymethyl)glutathione dehydrogenase / alcohol dehydrogenase: LOTGIDRAFT_228995, LOTGIDRAFT_228996.
* 5-Methyltetrahydrofolate <=> 5,10-Methylenetetrahydrofolate. 5-Methyltetrahydrofolate + NADP+ <=> 5,10-Methylenetetrahydrofolate + NADPH + H+ (R01224, EC 1.5.1.53). Catalysed by methylenetetrahydrofolate reductase (NADPH): LOTGIDRAFT_214878.
* D-Gluconic acid <=> 6-Phospho-D-gluconate. ATP + D-Gluconic acid <=> ADP + 6-Phospho-D-gluconate (R01737, EC 2.7.1.12). Catalysed by gluconokinase: LOTGIDRAFT_158020.
* Xanthine <=> Urate. Xanthine + NAD+ + H2O <=> Urate + NADH + H+ (R02103, EC 1.17.1.4). Catalysed by xanthine dehydrogenase/oxidase: LOTGIDRAFT_131803, LOTGIDRAFT_142910, LOTGIDRAFT_160669, LOTGIDRAFT_221063, LOTGIDRAFT_226623, LOTGIDRAFT_231915.
* Urea <=> HCO3- + Ammonia. Urea + 2 H2O <=> HCO3- + 2 Ammonia (R13420, EC 3.5.1.5). Catalysed by urease: LOTGIDRAFT_105464.
* Ammonia <=> L-Glutamine. ATP + L-Glutamate + Ammonia <=> ADP + Orthophosphate + L-Glutamine (R00253, EC 6.3.1.2). Catalysed by glutamine synthetase: LOTGIDRAFT_184997, LOTGIDRAFT_230064.
* Acrylic acid <=> Acrylamide. Acrylic acid + Ammonia <=> Acrylamide + H2O (R05551, EC 3.5.1.4). Catalysed by amidase: LOTGIDRAFT_225908.
* 3'-Phosphoadenylyl sulfate <=> Adenylyl sulfate. 3'-Phosphoadenylyl sulfate + H2O <=> Adenylyl sulfate + Orthophosphate (R00508, EC 3.1.3.7). Catalysed by 3'(2'), 5'-bisphosphate nucleotidase: LOTGIDRAFT_127279; Golgi-resident PAP phosphatase: LOTGIDRAFT_103282.
* Sulfite <=> Sulfate. Sulfite + Oxygen + H2O <=> Sulfate + Hydrogen peroxide (R00533, EC 1.8.3.1). Catalysed by sulfite oxidase: LOTGIDRAFT_125904.
* Hydrogen sulfide <=> S-Sulfanylglutathione. Hydrogen sulfide + Glutathione + Quinone <=> S-Sulfanylglutathione + Hydroquinone (R11929, EC 1.8.5.8). Catalysed by eukaryotic sulfide quinone oxidoreductase: LOTGIDRAFT_234113.
* S-Sulfanylglutathione <=> Sulfite. S-Sulfanylglutathione + Oxygen + H2O <=> Glutathione + Sulfite (R08678, EC 1.13.11.18). Catalysed by sulfur dioxygenase: LOTGIDRAFT_218798.
* Methanethiol <=> Hydrogen sulfide. Methanethiol + Oxygen + H2O <=> Hydrogen sulfide + Formaldehyde + Hydrogen peroxide (R01851, EC 1.8.3.4). Catalysed by methanethiol oxidase: LOTGIDRAFT_203681.
* Thiosulfate <=> Sulfite. Thiosulfate + Cyanide ion <=> Sulfite + Thiocyanate (R01931, EC 2.8.1.1). Catalysed by thiosulfate/3-mercaptopyruvate sulfurtransferase: LOTGIDRAFT_115146, LOTGIDRAFT_218175, LOTGIDRAFT_237288.
* Carbamoyl phosphate <=> Ammonia + CO2. 2 ATP + Ammonia + CO2 + H2O <=> 2 ADP + Orthophosphate + Carbamoyl phosphate (R00149, EC 6.3.4.16). Catalysed by carbamoyl-phosphate synthase (ammonia): LOTGIDRAFT_137874.
* D-Glucose 1-phosphate <=> UDP-glucose. UTP + D-Glucose 1-phosphate <=> Diphosphate + UDP-glucose (R00289, EC 2.7.7.9). Catalysed by UTP--glucose-1-phosphate uridylyltransferase: LOTGIDRAFT_223337.
* UDP-glucose <=> UDP-glucuronate. UDP-glucose + H2O + 2 NAD+ <=> UDP-glucuronate + 2 NADH + 2 H+ (R00286, EC 1.1.1.22). Catalysed by UDPglucose 6-dehydrogenase: LOTGIDRAFT_225098.
* O-Phospho-L-serine <=> L-Serine. O-Phospho-L-serine + H2O <=> L-Serine + Orthophosphate (R00582, EC 3.1.3.3). Catalysed by phosphoserine phosphatase: LOTGIDRAFT_164153.
* Ethanol <=> Acetaldehyde. Ethanol + NADP+ <=> Acetaldehyde + NADPH + H+ (R00746, EC 1.1.1.2). Catalysed by alcohol dehydrogenase (NADP+): LOTGIDRAFT_113911.
* Ethanol <=> Acetaldehyde. Ethanol + NAD+ <=> Acetaldehyde + NADH + H+ (R00754, EC 1.1.1.1). Catalysed by S-(hydroxymethyl)glutathione dehydrogenase / alcohol dehydrogenase: LOTGIDRAFT_228995, LOTGIDRAFT_228996.
* D-Fructose <=> D-Fructose 1-phosphate. ATP + D-Fructose <=> ADP + D-Fructose 1-phosphate (R00866, EC 2.7.1.3). Catalysed by ketohexokinase: LOTGIDRAFT_122584, LOTGIDRAFT_204853.
* D-Fructose 1-phosphate <=> Glycerone phosphate. D-Fructose 1-phosphate <=> Glycerone phosphate + D-Glyceraldehyde (R02568, EC 4.1.2.13). Catalysed by fructose-bisphosphate aldolase, class I: LOTGIDRAFT_217342.
* alpha-D-Glucose <=> beta-D-Glucose (R01602, EC 5.1.3.3). Catalysed by aldose 1-epimerase: LOTGIDRAFT_133246, LOTGIDRAFT_236572.
* D-Glucono-1,5-lactone <=> D-Gluconic acid. D-Glucono-1,5-lactone + H2O <=> D-Gluconic acid (R01519, EC 3.1.1.17). Catalysed by gluconolactonase: LOTGIDRAFT_198219, LOTGIDRAFT_207903, LOTGIDRAFT_223508.
* beta-D-Glucose <=> beta-D-Glucose 6-phosphate. ATP + beta-D-Glucose <=> ADP + beta-D-Glucose 6-phosphate (R01600, EC 2.7.1.1). Catalysed by hexokinase: LOTGIDRAFT_124707, LOTGIDRAFT_164838, LOTGIDRAFT_233221.
* beta-D-Glucose <=> beta-D-Glucose 6-phosphate. beta-D-Glucose + ADP <=> beta-D-Glucose 6-phosphate + AMP (R09086, EC 2.7.1.147). Catalysed by ADP-dependent glucokinase: LOTGIDRAFT_118992, LOTGIDRAFT_126443.
* alpha-D-Glucose <=> alpha-D-Glucose 6-phosphate. ATP + alpha-D-Glucose <=> ADP + alpha-D-Glucose 6-phosphate (R01786, EC 2.7.1.1). Catalysed by hexokinase: LOTGIDRAFT_124707, LOTGIDRAFT_164838, LOTGIDRAFT_233221.
* alpha-D-Glucose <=> alpha-D-Glucose 6-phosphate. alpha-D-Glucose + ADP <=> alpha-D-Glucose 6-phosphate + AMP (R09085, EC 2.7.1.147). Catalysed by ADP-dependent glucokinase: LOTGIDRAFT_118992, LOTGIDRAFT_126443.
* D-Glucose 1-phosphate <=> alpha-D-Glucose 6-phosphate (R00959, EC 5.4.2.2). Catalysed by phosphoglucomutase: LOTGIDRAFT_102562; phosphoglucomutase / phosphopentomutase: LOTGIDRAFT_189430.
* Butanoyl-CoA <=> Crotonoyl-CoA. Butanoyl-CoA + FAD <=> FADH2 + Crotonoyl-CoA (R01175, EC 1.3.8.1). Catalysed by butyryl-CoA dehydrogenase: LOTGIDRAFT_131888.
* myo-Inositol <=> 2,4,6/3,5-Pentahydroxycyclohexanone. myo-Inositol + NAD+ <=> 2,4,6/3,5-Pentahydroxycyclohexanone + NADH + H+ (R01183, EC 1.1.1.18). Catalysed by myo-inositol 2-dehydrogenase / D-chiro-inositol 1-dehydrogenase: LOTGIDRAFT_160080, LOTGIDRAFT_222060.
* Benzoyl phosphate <=> Benzoate. Benzoyl phosphate + H2O <=> Benzoate + Orthophosphate (R01421, EC 3.6.1.7). Catalysed by acylphosphatase: LOTGIDRAFT_139442, LOTGIDRAFT_197158.
* Pyridoxamine <=> Pyridoxal. Pyridoxamine + H2O + Oxygen <=> Pyridoxal + Ammonia + Hydrogen peroxide (R01710, EC 1.4.3.5). Catalysed by pyridoxamine 5'-phosphate oxidase: LOTGIDRAFT_162578.
* Pyridoxine <=> Pyridoxal. Pyridoxine + Oxygen <=> Pyridoxal + Hydrogen peroxide (R01711, EC 1.4.3.5). Catalysed by pyridoxamine 5'-phosphate oxidase: LOTGIDRAFT_162578.
* L-Threonine <=> Glycine. L-Threonine <=> Glycine + Acetaldehyde (R00751, EC 4.1.2.48). Catalysed by threonine aldolase: LOTGIDRAFT_154302.
* L-Rhamnonate <=> 2-Dehydro-3-deoxy-L-rhamnonate. L-Rhamnonate <=> 2-Dehydro-3-deoxy-L-rhamnonate + H2O (R03774, EC 4.2.1.90). Catalysed by L-rhamnonate dehydratase: LOTGIDRAFT_133359.
* epsilon-Caprolactone <=> 6-Hydroxyhexanoic acid. epsilon-Caprolactone + H2O <=> 6-Hydroxyhexanoic acid (R03751, EC 3.1.1.17). Catalysed by gluconolactonase: LOTGIDRAFT_198219, LOTGIDRAFT_207903, LOTGIDRAFT_223508.
* 6-Hydroxyhexanoic acid <=> Adipate semialdehyde. 6-Hydroxyhexanoic acid + NADP+ <=> Adipate semialdehyde + NADPH + H+ (R05231, EC 1.1.1.2). Catalysed by alcohol dehydrogenase (NADP+): LOTGIDRAFT_113911.
* meso-2,6-Diaminoheptanedioate <=> L-Lysine. meso-2,6-Diaminoheptanedioate <=> L-Lysine + CO2 (R00451, EC 4.1.1.20). Catalysed by diaminopimelate decarboxylase: LOTGIDRAFT_234918.
* 3-Hydroxy-3-(4-methylpent-3-en-1-yl)glutaryl-CoA <=> 7-Methyl-3-oxo-6-octenoyl-CoA. 3-Hydroxy-3-(4-methylpent-3-en-1-yl)glutaryl-CoA <=> 7-Methyl-3-oxo-6-octenoyl-CoA + Acetate (R08090, EC 4.1.3.4). Catalysed by hydroxymethylglutaryl-CoA lyase: LOTGIDRAFT_222853.
* 3-Hydroxy-5-methylhex-4-enoyl-CoA <=> 5-Methyl-3-oxo-4-hexenoyl-CoA. 3-Hydroxy-5-methylhex-4-enoyl-CoA + NAD+ <=> 5-Methyl-3-oxo-4-hexenoyl-CoA + NADH + H+ (R08094, EC 1.1.1.35). Catalysed by 3-hydroxyacyl-CoA dehydrogenase: LOTGIDRAFT_203490.
* O-Phospho-L-serine <=> 3-Phosphonooxypyruvate. O-Phospho-L-serine + 2-Oxoglutarate <=> 3-Phosphonooxypyruvate + L-Glutamate (R04173, EC 2.6.1.52). Catalysed by phosphoserine aminotransferase: LOTGIDRAFT_192615.
* Chloroacetaldehyde <=> Chloroacetic acid. Chloroacetaldehyde + NAD+ + H2O <=> Chloroacetic acid + NADH + H+ (R05286, EC 1.2.1.3). Catalysed by aldehyde dehydrogenase (NAD+): LOTGIDRAFT_177987, LOTGIDRAFT_216152.
* trans-3-Chloro-2-propene-1-ol <=> trans-3-Chloroallyl aldehyde. trans-3-Chloro-2-propene-1-ol + NAD+ <=> trans-3-Chloroallyl aldehyde + NADH + H+ (R05233, EC 1.1.1.1). Catalysed by S-(hydroxymethyl)glutathione dehydrogenase / alcohol dehydrogenase: LOTGIDRAFT_228995, LOTGIDRAFT_228996.
* trans-3-Chloroallyl aldehyde <=> trans-3-Chloroacrylic acid. trans-3-Chloroallyl aldehyde + H2O <=> trans-3-Chloroacrylic acid + 2 H+ (R05237, EC 1.2.1.3). Catalysed by aldehyde dehydrogenase (NAD+): LOTGIDRAFT_177987, LOTGIDRAFT_216152.
* cis-3-Chloro-2-propene-1-ol <=> cis-3-Chloroallyl aldehyde. cis-3-Chloro-2-propene-1-ol + NAD+ <=> cis-3-Chloroallyl aldehyde + NADH + H+ (R05234, EC 1.1.1.1). Catalysed by S-(hydroxymethyl)glutathione dehydrogenase / alcohol dehydrogenase: LOTGIDRAFT_228995, LOTGIDRAFT_228996.
* cis-3-Chloroallyl aldehyde <=> cis-3-Chloroacrylic acid. cis-3-Chloroallyl aldehyde + H2O <=> cis-3-Chloroacrylic acid + 2 H+ (R05238, EC 1.2.1.3). Catalysed by aldehyde dehydrogenase (NAD+): LOTGIDRAFT_177987, LOTGIDRAFT_216152.
* 1-Hydroxymethylnaphthalene <=> 1-Naphthaldehyde. 1-Hydroxymethylnaphthalene + NAD+ <=> 1-Naphthaldehyde + NADH + H+ (R06917, EC 1.1.1.1). Catalysed by S-(hydroxymethyl)glutathione dehydrogenase / alcohol dehydrogenase: LOTGIDRAFT_228995, LOTGIDRAFT_228996.
* (2-Naphthyl)methanol <=> 2-Naphthaldehyde. (2-Naphthyl)methanol + NAD+ <=> 2-Naphthaldehyde + NADH + H+ (R06927, EC 1.1.1.1). Catalysed by S-(hydroxymethyl)glutathione dehydrogenase / alcohol dehydrogenase: LOTGIDRAFT_228995, LOTGIDRAFT_228996.
* 2-Phenylacetamide <=> Phenylacetic acid. 2-Phenylacetamide + H2O <=> Phenylacetic acid + Ammonia (R02540, EC 3.5.1.4). Catalysed by amidase: LOTGIDRAFT_225908.
* Benzamide <=> Benzoate. Benzamide + H2O <=> Benzoate + Ammonia (R05590, EC 3.5.1.4). Catalysed by amidase: LOTGIDRAFT_225908.
* L-Fucose <=> L-Fucono-1,5-lactone. L-Fucose + NAD+ <=> L-Fucono-1,5-lactone + NADH + H+ (R08926, EC 1.1.1.122). Catalysed by D-threo-aldose 1-dehydrogenase: LOTGIDRAFT_208963, LOTGIDRAFT_228365.
* L-Fuconate <=> 2-Dehydro-3-deoxy-L-fuconate. L-Fuconate <=> 2-Dehydro-3-deoxy-L-fuconate + H2O (R03688, EC 4.2.1.68). Catalysed by L-fuconate dehydratase: LOTGIDRAFT_227879.
* 1D-chiro-Inositol <=> 1-Keto-D-chiro-inositol. 1D-chiro-Inositol + NAD+ <=> 1-Keto-D-chiro-inositol + NADH + H+ (R09951, EC 1.1.1.369). Catalysed by myo-inositol 2-dehydrogenase / D-chiro-inositol 1-dehydrogenase: LOTGIDRAFT_160080, LOTGIDRAFT_222060.

Other genes on the map
* LOTGIDRAFT_193764: hypothetical protein [K01796; EC 5.1.99.4]
* LOTGIDRAFT_201494: hypothetical protein [K02431; EC 5.1.3.29]

Modules complete in this genome
* Pentose phosphate pathway (Pentose phosphate cycle) (M00004)
* Pentose phosphate pathway, oxidative phase, glucose-6P => ribulose-5P (M00006)
* Pentose phosphate pathway, non-oxidative phase, fructose-6P => ribose-5P (M00007)
